Reactions with no subsystem in Halobacillus halophilus DSM 2266 (part 2 of 2)
Subsystem of KBase model GCF_000284515.1, a genome-scale metabolic model of Halobacillus halophilus DSM 2266. It holds 238 reactions and 240 genes.

- Malonyl-acyl-carrierprotein- + 12-methyl-tetra-decanoyl-ACP => CO2 + ACP + 14-methyl-3-oxo-hexa-decanoyl-ACP in the cytosol. 12-methyl-tetra-decanoyl-ACP:malonyl-[acyl-carrier-protein] C-acyltransferase (decarboxylating) (EC 2.3.1.0), encoded by HBHAL_RS06450 and HBHAL_RS06455.
- NADPH + H+ + 14-methyl-3-oxo-hexa-decanoyl-ACP <=> NADP + 14-methyl-3-hydroxy-hexa-decanoyl-ACP in the cytosol. 14-methyl-3-oxo-hexa-decanoyl-ACP:NADP+ oxidoreductase (EC 1.1.1.0), encoded by HBHAL_RS04000 and HBHAL_RS02745 and HBHAL_RS16490 and HBHAL_RS09805 and HBHAL_RS02725 and HBHAL_RS09680 and HBHAL_RS10295 and HBHAL_RS13610 and HBHAL_RS03600 and HBHAL_RS01475 and HBHAL_RS16335 and HBHAL_RS03525 and HBHAL_RS11635 and HBHAL_RS04595 and HBHAL_RS07950 and HBHAL_RS14540 and HBHAL_RS04525 and HBHAL_RS03620 and HBHAL_RS05705 and HBHAL_RS15545.
- 14-methyl-3-hydroxy-hexa-decanoyl-ACP => H2O + 14-methyl-trans-hexa-dec-2-enoyl-ACP in the cytosol. 14-methyl-3-hydroxy-hexa-decanoyl-ACP hydro-lyase (EC 4.2.1.0), no gene assigned.
- NADH + H+ + 14-methyl-trans-hexa-dec-2-enoyl-ACP => NAD + 14-methyl-hexa-decanoyl-ACP in the cytosol. 14-methyl-trans-hexa-dec-2-enoyl-ACP:NAD+ oxidoreductase (A-specific) (EC 1.3.1.0), encoded by HBHAL_RS06665 and HBHAL_RS03820.
- Citrate <=> Isocitrate in the cytosol. citrate hydroxymutase (EC 4.2.1.3), encoded by HBHAL_RS18520 and HBHAL_RS10485. KEGG R01324.
- => DNA replication in the cytosol. DNA replication, encoded by HBHAL_RS03130 and HBHAL_RS00195 and HBHAL_RS11405 and HBHAL_RS02545 and HBHAL_RS00050 and HBHAL_RS03135 and HBHAL_RS12455 and HBHAL_RS11410 and HBHAL_RS13420 and HBHAL_RS10560 and HBHAL_RS11160 and HBHAL_RS09915 and HBHAL_RS13540 and HBHAL_RS00260 and HBHAL_RS12610 and HBHAL_RS09825 and HBHAL_RS00025 and HBHAL_RS10555 and HBHAL_RS00045 and HBHAL_RS20045 and HBHAL_RS09375 and HBHAL_RS00020 and HBHAL_RS04570.
- H2O + gly-asp-L <=> Glycine + L-Aspartate in the cytosol. aminopeptidase (EC 3.4.13.18), encoded by (HBHAL_RS00845 and HBHAL_RS05855) or HBHAL_RS01070 or HBHAL_RS04125.
- H2O + Gly-Phe <=> Glycine + L-Phenylalanine in the cytosol. Gly-Phe aminopeptidase (EC 3.4.11.2), encoded by (HBHAL_RS00845 and HBHAL_RS05855) or HBHAL_RS01070 or HBHAL_RS04125.
- H2O + L-alanylglycine <=> Glycine + L-Alanine in the cytosol. aminopeptidase (EC 3.4.13.18), encoded by (HBHAL_RS00845 and HBHAL_RS05855) or HBHAL_RS01070 or HBHAL_RS04125.
- H2O + Gly-Tyr <=> Glycine + L-Tyrosine in the cytosol. Gly-Try aminopeptidase (EC 3.4.11.2), encoded by (HBHAL_RS00845 and HBHAL_RS05855) or HBHAL_RS01070 or HBHAL_RS04125.
- H2O + Gly-Gln <=> Glycine + L-Glutamine in the cytosol. aminopeptidase (EC 3.4.13.18), encoded by (HBHAL_RS00845 and HBHAL_RS05855) or HBHAL_RS01070 or HBHAL_RS04125.
- H2O + Gly-Cys <=> Glycine + L-Cysteine in the cytosol. Gly-Cys aminopeptidase (EC 3.4.11.2), encoded by (HBHAL_RS00845 and HBHAL_RS05855) or HBHAL_RS01070 or HBHAL_RS04125.
- H2O + gly-glu-L <=> L-Glutamate + Glycine in the cytosol. methionyl aminopeptidase, encoded by (HBHAL_RS00845 and HBHAL_RS05855) or HBHAL_RS01070 or HBHAL_RS04125.
- ATP + L-Glutamate + 10-Formyltetrahydrofolate => ADP + Phosphate + H+ + 10-Formyl-THF-L-glutamate in the cytosol. 10-Formyltetrahydrofolate:L-glutamate ligase (ADP-forming) (EC 6.3.2.12, 6.3.2.17), encoded by HBHAL_RS13050. KEGG R01654.
- H2O + ala-L-glu-L <=> L-Glutamate + L-Alanine in the cytosol. methionyl aminopeptidase, encoded by (HBHAL_RS00845 and HBHAL_RS05855) or HBHAL_RS01070 or HBHAL_RS04125.
- 2-Oxoglutarate + 4-Hydroxy-L-glutamate <=> L-Glutamate + 4-Hydroxy-2-oxoglutarate in the cytosol. 4-Hydroxy-L-glutamate:2-oxoglutarate aminotransferase (EC 2.6.1.23), encoded by HBHAL_RS04480 and HBHAL_RS10985 and HBHAL_RS15650. KEGG R03266.
- L-Glutamate + H+ + L-3-Cyanoalanine => H2O + CO2 + gamma-Glutamyl-3-aminopropiononitrile in the cytosol. gamma-glutamyltranspeptidase family protein (EC 2.3.2.2), encoded by HBHAL_RS03880 and HBHAL_RS15765 and HBHAL_RS14925.
- H2O + ala-L-Thr-L <=> L-Alanine + L-Threonine in the cytosol. methionyl aminopeptidase, encoded by (HBHAL_RS00845 and HBHAL_RS05855) or HBHAL_RS01070 or HBHAL_RS04125.
- H2O + Ala-Gln <=> L-Alanine + L-Glutamine in the cytosol. aminopeptidase (EC 3.4.13.18), encoded by (HBHAL_RS00845 and HBHAL_RS05855) or HBHAL_RS01070 or HBHAL_RS04125.
- H2O + ala-L-asp-L <=> L-Alanine + L-Aspartate in the cytosol. aminopeptidase (EC 3.4.13.18), encoded by (HBHAL_RS00845 and HBHAL_RS05855) or HBHAL_RS01070 or HBHAL_RS04125.
- H2O + Ala-His <=> L-Alanine + L-Histidine in the cytosol. aminopeptidase (EC 3.4.13.18), encoded by (HBHAL_RS00845 and HBHAL_RS05855) or HBHAL_RS01070 or HBHAL_RS04125.
- H2O + H+ + met-L-ala-L <=> L-Alanine + L-Methionine in the cytosol. methionyl aminopeptidase, encoded by (HBHAL_RS00845 and HBHAL_RS05855) or HBHAL_RS01070 or HBHAL_RS04125.
- H2O + Gly-Met <=> Glycine + L-Methionine in the cytosol. aminopeptidase (EC 3.4.13.18), encoded by (HBHAL_RS00845 and HBHAL_RS05855) or HBHAL_RS01070 or HBHAL_RS04125.
- H2O + Gly-Leu <=> Glycine + L-Leucine in the cytosol. Gly-Leu aminopeptidase (EC 3.4.11.2), encoded by (HBHAL_RS00845 and HBHAL_RS05855) or HBHAL_RS01070 or HBHAL_RS04125.
- H2O + gly-asn-L <=> Glycine + L-Asparagine in the cytosol. methionyl aminopeptidase, encoded by (HBHAL_RS00845 and HBHAL_RS05855) or HBHAL_RS01070 or HBHAL_RS04125.
- NAD + TTP <=> NADP + H+ + dTDP in the cytosol. NAD kinase (dTTP) (EC 2.7.1.23), encoded by HBHAL_RS13645 and HBHAL_RS06595.
- 24 UDP-N-acetylglucosamine + Palmitoyllipoteichoic acid (n=24), linked, unsubstituted <=> 24 UDP + Palmitoyllipoteichoic acid (n=24), linked, N-acetyl-D-glucosamine in the cytosol. palmitoyl-lipoteichoic acid synthesis (n=24), linked, N-acetylglucosamine substituted (EC 2.7.8.-), encoded by HBHAL_RS16900 and HBHAL_RS15110.
- H2O + gly-pro-L => Glycine + L-Proline in the cytosol. methionyl aminopeptidase, encoded by (HBHAL_RS00845 and HBHAL_RS05855) or HBHAL_RS01070 or HBHAL_RS04125.
- O2 + 2 2-Methylbutyryl-CoA => 2 H2O + 2 Tiglyl-CoA in the cytosol. (S)-2-methylbutanoyl-CoA:oxygen 2,3-oxidoreductase (EC 1.3.99.2), encoded by HBHAL_RS17600 and HBHAL_RS04470 and HBHAL_RS02800 and HBHAL_RS02810 and HBHAL_RS17605 and HBHAL_RS14360 and HBHAL_RS02720 and HBHAL_RS19040 and HBHAL_RS04025 and HBHAL_RS01530.
- ATP + CoA + fa4 => PPi + AMP + fa4coa in the cytosol. FACOAL150(anteiso) (EC 6.2.1.3), encoded by HBHAL_RS06195 and HBHAL_RS14795 and HBHAL_RS13315 and HBHAL_RS09710 and HBHAL_RS02770 and HBHAL_RS10575 and HBHAL_RS02805 and HBHAL_RS04960 and HBHAL_RS13975 and HBHAL_RS19025.
- 24 UDP-N-acetylglucosamine + Anteisopentadecanoyllipoteichoic acid (n=24), linked, unsubstituted <=> 24 UDP + Anteisopentadecanoyllipoteichoic acid (n=24), linked, N-acetyl-D-glucosamine in the cytosol. anteisopentadecanoyl-lipoteichoic acid synthesis (n=24), linked, N-acetylglucosamine substituted (EC 2.7.8.-), encoded by HBHAL_RS16900 and HBHAL_RS15110.
- ATP + H2CO3 + AIR => ADP + Phosphate + H+ + 5'-Phosphoribosyl-4-carboxy-5-aminoimidazole in the cytosol. NCAIR synthetase and NCAIR mutase, encoded by HBHAL_RS03040 and HBHAL_RS03035.
- NADH + H+ + 14-methyl-trans-pentadec-2-enoyl-ACP => NAD + 14-methyl-pentadecanoyl-ACP in the cytosol. 14-methyl-trans-pentadec-2-enoyl-ACP:NAD+ oxidoreductase (A-specific) (EC 1.3.1.0), encoded by HBHAL_RS06665 and HBHAL_RS03820.
- Acetyl-CoA + Carboxybiotin-carboxyl-carrier protein => Malonyl-CoA + Holo-[carboxylase] in the cytosol. Acetyl-CoA:carbon-dioxide ligase (ADP-forming) (EC 6.4.1.2), encoded by HBHAL_RS13520 and HBHAL_RS13525 and HBHAL_RS11910 and HBHAL_RS09705. KEGG R04386.
- NADH + H+ + 10-methyl-trans-undec-2-enoyl-ACP => NAD + 10-methyl-undecanoyl-ACP in the cytosol. 10-methyl-trans-undec-2-enoyl-ACP:NAD+ oxidoreductase (A-specific) (EC 1.3.1.0), encoded by HBHAL_RS06665 and HBHAL_RS03820.
- Malonyl-acyl-carrierprotein- + 10-methyl-undecanoyl-ACP => CO2 + ACP + 12-methyl-3-oxo-tridecanoyl-ACP in the cytosol. 10-methyl-undecanoyl-ACP:malonyl-[acyl-carrier-protein] C-acyltransferase (decarboxylating) (EC 2.3.1.0), encoded by HBHAL_RS06450 and HBHAL_RS06455.
- NADPH + H+ + 12-methyl-3-oxo-tridecanoyl-ACP <=> NADP + 12-methyl-3-hydroxy-tridecanoyl-ACP in the cytosol. 12-methyl-3-oxo-tridecanoyl-ACP:NADP+ oxidoreductase (EC 1.1.1.0), encoded by HBHAL_RS02745 and HBHAL_RS04000 and HBHAL_RS16490 and HBHAL_RS09680 and HBHAL_RS09805 and HBHAL_RS10295 and HBHAL_RS02725 and HBHAL_RS13610 and HBHAL_RS01475 and HBHAL_RS16335 and HBHAL_RS03600 and HBHAL_RS03525 and HBHAL_RS11635 and HBHAL_RS14540 and HBHAL_RS07950 and HBHAL_RS04595 and HBHAL_RS04525 and HBHAL_RS03620 and HBHAL_RS05705 and HBHAL_RS15545.
- NADH + H+ + 6-methyl-trans-hept-2-enoyl-ACP => NAD + 6-methyl-heptanoyl-ACP in the cytosol. 6-methyl-trans-hept-2-enoyl-ACP:NAD+ oxidoreductase (A-specific) (EC 1.3.1.0), encoded by HBHAL_RS06665 and HBHAL_RS03820.
- Malonyl-acyl-carrierprotein- + 6-methyl-heptanoyl-ACP => CO2 + ACP + 8-methyl-3-oxo-nonanoyl-ACP in the cytosol. 6-methyl-heptanoyl-ACP:malonyl-[acyl-carrier-protein] C-acyltransferase (decarboxylating) (EC 2.3.1.0), encoded by HBHAL_RS06450 and HBHAL_RS06455.
- NADPH + H+ + 8-methyl-3-oxo-nonanoyl-ACP <=> NADP + 8-methyl-3-hydroxy-nonanoyl-ACP in the cytosol. 8-methyl-3-oxo-nonanoyl-ACP:NADP+ oxidoreductase (EC 1.1.1.0), encoded by HBHAL_RS02745 and HBHAL_RS04000 and HBHAL_RS16490 and HBHAL_RS09805 and HBHAL_RS09680 and HBHAL_RS10295 and HBHAL_RS02725 and HBHAL_RS13610 and HBHAL_RS01475 and HBHAL_RS16335 and HBHAL_RS03600 and HBHAL_RS03525 and HBHAL_RS11635 and HBHAL_RS04595 and HBHAL_RS07950 and HBHAL_RS14540 and HBHAL_RS04525 and HBHAL_RS03620 and HBHAL_RS05705 and HBHAL_RS15545.
- H+ + dATP + GMP <=> GDP + dADP in the cytosol. guanylate kinase (GMP:dATP), encoded by HBHAL_RS09360.
- 2 H+ + Diisohexadecanoylphosphatidylserine <=> CO2 + Diisohexadecanoylphosphatidylethanolamine in the cytosol. isohexadecanoyl-phosphatidylserine decarboxylase (EC 4.1.1.65), encoded by HBHAL_RS07525 and HBHAL_RS07565.
- H2O + Brachiose => 2 D-Glucose in the cytosol. Isomaltose 6-alpha-D-glucanohydrolase (EC 3.2.1.10), encoded by HBHAL_RS07285 and HBHAL_RS15480.
- D-Glucose <=> D-Fructose in the cytosol. D-glucose aldose-ketose-isomerase (EC 5.3.1.5), encoded by HBHAL_RS04745. KEGG R00307.
- ATP + D-Fructose <=> ADP + H+ + D-fructose-6-phosphate in the cytosol. ATP:D-fructose 6-phosphotransferase (EC 2.7.1.1, 2.7.1.4), encoded by HBHAL_RS18315. KEGG R00760.
- D-mannose-6-phosphate <=> D-fructose-6-phosphate in the cytosol. D-mannose-6-phosphate aldose-ketose-isomerase (EC 5.3.1.8), encoded by HBHAL_RS07595 and HBHAL_RS04955 and HBHAL_RS16930 and HBHAL_RS07670. KEGG R00772.
- D-glucose-6-phosphate <=> D-fructose-6-phosphate in the cytosol. D-glucose-6-phosphate aldose-ketose-isomerase (EC 5.3.1.9), encoded by HBHAL_RS14080. KEGG R00771.
- H2O + alpha-Methyl-D-glucoside <=> D-Glucose + Methanol in the cytosol. beta-glucosidase (methyl-alpha-D-glucoside) (EC 3.2.1.21), encoded by HBHAL_RS15680.
- H2O + beta-Methylglucoside <=> D-Glucose + Methanol in the cytosol. beta-glucosidase (EC 3.2.1.21), encoded by HBHAL_RS15680.
- => RNA transcription in the cytosol. RNA transcription, encoded by HBHAL_RS00695 and HBHAL_RS12450 and HBHAL_RS19920 and HBHAL_RS09815 and HBHAL_RS19915 and HBHAL_RS00875 and HBHAL_RS09865 and HBHAL_RS11020 and HBHAL_RS20185 and HBHAL_RS00700 and HBHAL_RS10160.
- 2 PPi + 2 H+ + Dehydrosqualene => 2 Farnesyldiphosphate in the cytosol. farnesyl-diphosphate:farnesyl-diphosphate farnesyltransferase (4,4'-diapophytoene forming) (EC 2.5.1.96), encoded by HBHAL_RS08685. KEGG R07652.
- O2 + 4 H+ + 4 Cytochrome c2+ <=> 2 H2O + 4 Cytochrome c3+ in the cytosol. Ferrocytochrome-c:oxygen oxidoreductase (EC 1.7.2.1, 1.9.3.1), encoded by HBHAL_RS09015 or HBHAL_RS09030 or HBHAL_RS09020 or HBHAL_RS09025. KEGG R00081.
- NADPH + O2 + 2 N-(omega)-Hydroxyarginine <=> NADP + 5 H+ + 2 Citrulline + 2 NO in the cytosol. N-(omega)-Hydroxyarginine,NADPH:oxygen oxidoreductase (EC 1.14.13.39), encoded by HBHAL_RS01730.
- H2O + NAD + Aminoacetaldehyde => NADH + Glycine + 2 H+ in the cytosol. aldehyde dehydrogenase (aminoacetaldehyde, NAD), encoded by HBHAL_RS09715 and HBHAL_RS05595 and HBHAL_RS18625 and HBHAL_RS01715 and HBHAL_RS11865 and HBHAL_RS18910.
- H2O + Ala-Leu => L-Alanine + L-Leucine in the cytosol. aminopeptidase (EC 3.4.13.18), encoded by (HBHAL_RS00845 and HBHAL_RS05855) or HBHAL_RS01070 or HBHAL_RS04125.
- ATP + CoA + fa12 => PPi + AMP + fa12coa in the cytosol. FACOAL170(anteiso) (EC 6.2.1.3), encoded by HBHAL_RS06195 and HBHAL_RS14795 and HBHAL_RS13315 and HBHAL_RS09710 and HBHAL_RS02770 and HBHAL_RS10575 and HBHAL_RS04960 and HBHAL_RS13975 and HBHAL_RS02805 and HBHAL_RS19025.
- O2 + 2-Octaprenyl-6-methoxyphenol => H2O + 2-Octaprenyl-6-methoxy-1,4-benzoquinone in the cytosol. 2-octaprenyl-6-methoxyphenol hydroxylase, encoded by HBHAL_RS17345.
- => Protein biosynthesis in the cytosol. Protein biosynthesis, encoded by HBHAL_RS12825 and HBHAL_RS19970 and HBHAL_RS10100 and HBHAL_RS12480 and HBHAL_RS00765 and HBHAL_RS13395 and HBHAL_RS13920 and HBHAL_RS03705 and HBHAL_RS12980 and HBHAL_RS00865 and HBHAL_RS00500 and HBHAL_RS00795 and HBHAL_RS00805 and HBHAL_RS00870 and HBHAL_RS00675 and HBHAL_RS09870 and HBHAL_RS12540 and HBHAL_RS00825 and HBHAL_RS00740 and HBHAL_RS00910 and HBHAL_RS10200 and HBHAL_RS09130 and HBHAL_RS00790 and HBHAL_RS01325 and HBHAL_RS03165 and HBHAL_RS10980 and HBHAL_RS00730 and HBHAL_RS00800 and HBHAL_RS00735 and HBHAL_RS00905 and HBHAL_RS12970 and HBHAL_RS03170 and HBHAL_RS00815 and HBHAL_RS12605 and HBHAL_RS00710 and HBHAL_RS12830 and HBHAL_RS00810 and HBHAL_RS00715 and HBHAL_RS13410 and HBHAL_RS00880 and HBHAL_RS20050 and HBHAL_RS00455 and HBHAL_RS00085 and HBHAL_RS00625 and HBHAL_RS00685 and HBHAL_RS09380 and HBHAL_RS13400 and HBHAL_RS00785 and HBHAL_RS00780 and HBHAL_RS03160 and HBHAL_RS13705 and HBHAL_RS00635 and HBHAL_RS12765 and HBHAL_RS00760 and HBHAL_RS17635 and HBHAL_RS12315 and HBHAL_RS13355 and HBHAL_RS13695 and HBHAL_RS00820 and HBHAL_RS03945 and HBHAL_RS20190 and HBHAL_RS17535 and HBHAL_RS00860 and HBHAL_RS00750 and HBHAL_RS12475 and HBHAL_RS00295 and HBHAL_RS00830 and HBHAL_RS00775 and HBHAL_RS13350 and HBHAL_RS00680 and HBHAL_RS06475 and HBHAL_RS09415 and HBHAL_RS20040 and HBHAL_RS00755 and HBHAL_RS09845 and HBHAL_RS00770 and HBHAL_RS13055 and HBHAL_RS00745.
- 2 H+ + Dianteisopentadecanoylphosphatidylserine <=> CO2 + Dianteisopentadecanoylphosphatidylethanolamine in the cytosol. anteisopentadecanoyl-phosphatidylserine decarboxylase (EC 4.1.1.65), encoded by HBHAL_RS07525 and HBHAL_RS07565.
- H2O + Adenosine 3-5-bisphosphate => Phosphate + AMP in the cytosol. Adenosine 3',5'-bisphosphate 3'-phosphohydrolase (EC 3.1.3.7), encoded by HBHAL_RS16620. KEGG R00188.
- 5 H2O + Dextrin => 6 D-Glucose in the cytosol. Maltodextrin glucosidase (dextrin), encoded by HBHAL_RS07285 and HBHAL_RS15480.
- 2 H+ + Diisopentadecanoylphosphatidylserine <=> CO2 + Diisopentadecanoylphosphatidylethanolamine in the cytosol. isopentadecanoyl-phosphatidylserine decarboxylase (EC 4.1.1.65), encoded by HBHAL_RS07525 and HBHAL_RS07565.
- ALCTT <=> 2-Oxo-3-hydroxyisovalerate in the cytosol. 2-Acetolactate methylmutase (EC 5.4.99.3), encoded by HBHAL_RS07805. KEGG R03052.
- hexadecanoyl-acp + Malonyl-acyl-carrierprotein- => CO2 + ACP + 3-Oxooctodecanoyl-ACP in the cytosol. 3-Oxooctodecanoyl-ACP:malonyl-[acyl-carrier-protein] C-acyltransferase (decarboxylating) (EC 2.3.1.0), encoded by HBHAL_RS06450 and HBHAL_RS06455.
- NADPH + H+ + 3-Oxooctodecanoyl-ACP <=> NADP + 3-Hydroxyoctodecanoyl-ACP in the cytosol. 3-Hydroxyoctodecanoyl-ACP:NADP+ oxidoreductase (EC 1.1.1.0), encoded by HBHAL_RS02745 and HBHAL_RS04000 and HBHAL_RS16490 and HBHAL_RS09680 and HBHAL_RS09805 and HBHAL_RS10295 and HBHAL_RS02725 and HBHAL_RS13610 and HBHAL_RS01475 and HBHAL_RS16335 and HBHAL_RS03600 and HBHAL_RS03525 and HBHAL_RS11635 and HBHAL_RS14540 and HBHAL_RS04595 and HBHAL_RS07950 and HBHAL_RS04525 and HBHAL_RS03620 and HBHAL_RS05705 and HBHAL_RS15545.
- 24 UDP-N-acetylglucosamine + Isopentadecanoyllipoteichoic acid (n=24), linked, unsubstituted <=> 24 UDP + Isopentadecanoyllipoteichoic acid (n=24), linked, N-acetyl-D-glucosamine in the cytosol. isopentadecanoyl-lipoteichoic acid synthesis (n=24), linked, N-acetylglucosamine substituted (EC 2.7.8.-), encoded by HBHAL_RS16900 and HBHAL_RS15110.
- H2O + 5-Hydroxyisourate => CO2 + H+ + (R)-Allantoin in the cytosol. rxn04132, no gene assigned. KEGG R06063.
- 2 H+ + Diisotetradecanoylphosphatidylserine <=> CO2 + Diisotetradecanoylphosphatidylethanolamine in the cytosol. isotetradecanoyl-phosphatidylserine decarboxylase (EC 4.1.1.65), encoded by HBHAL_RS07525 and HBHAL_RS07565.
- ATP + CoA + fa1 => PPi + AMP + fa1coa in the cytosol. FACOAL140(ISO) (EC 6.2.1.3), encoded by HBHAL_RS06195 and HBHAL_RS14795 and HBHAL_RS13315 and HBHAL_RS09710 and HBHAL_RS02770 and HBHAL_RS10575 and HBHAL_RS04960 and HBHAL_RS13975 and HBHAL_RS02805 and HBHAL_RS19025.
- NADH + H+ + 4-methyl-trans-pent-2-enoyl-ACP => NAD + 4-methyl-pentanoyl-ACP in the cytosol. 4-methyl-trans-pent-2-enoyl-ACP:NAD+ oxidoreductase (A-specific) (EC 1.3.1.0), encoded by HBHAL_RS06665 and HBHAL_RS03820.
- Malonyl-acyl-carrierprotein- + 4-methyl-pentanoyl-ACP => CO2 + ACP + 6-methyl-3-oxo-heptanoyl-ACP in the cytosol. 4-methyl-pentanoyl-ACP:malonyl-[acyl-carrier-protein] C-acyltransferase (decarboxylating) (EC 2.3.1.0), encoded by HBHAL_RS06450 and HBHAL_RS06455.
- NADPH + H+ + 6-methyl-3-oxo-heptanoyl-ACP <=> NADP + 6-methyl-3-hydroxy-heptanoyl-ACP in the cytosol. 6-methyl-3-oxo-heptanoyl-ACP:NADP+ oxidoreductase (EC 1.1.1.0), encoded by HBHAL_RS02745 and HBHAL_RS04000 and HBHAL_RS16490 and HBHAL_RS09680 and HBHAL_RS10295 and HBHAL_RS09805 and HBHAL_RS02725 and HBHAL_RS16335 and HBHAL_RS01475 and HBHAL_RS13610 and HBHAL_RS03600 and HBHAL_RS03525 and HBHAL_RS04595 and HBHAL_RS07950 and HBHAL_RS14540 and HBHAL_RS04525 and HBHAL_RS03620 and HBHAL_RS05705 and HBHAL_RS15545 and HBHAL_RS11635.
- NADH + H+ + 12-methyl-trans-tridec-2-enoyl-ACP => NAD + 12-methyl-tridecanoyl-ACP in the cytosol. 12-methyl-trans-tridec-2-enoyl-ACP:NAD+ oxidoreductase (A-specific) (EC 1.3.1.0), encoded by HBHAL_RS06665 and HBHAL_RS03820.
- Malonyl-acyl-carrierprotein- + 12-methyl-tridecanoyl-ACP => CO2 + ACP + 14-methyl-3-oxo-pentadecanoyl-ACP in the cytosol. 12-methyl-tridecanoyl-ACP:malonyl-[acyl-carrier-protein] C-acyltransferase (decarboxylating) (EC 2.3.1.0), encoded by HBHAL_RS06450 and HBHAL_RS06455.
- NADPH + H+ + 14-methyl-3-oxo-pentadecanoyl-ACP <=> NADP + 14-methyl-3-hydroxy-pentadecanoyl-ACP in the cytosol. 14-methyl-3-oxo-pentadecanoyl-ACP:NADP+ oxidoreductase (EC 1.1.1.0), encoded by HBHAL_RS04000 and HBHAL_RS02745 and HBHAL_RS16490 and HBHAL_RS09805 and HBHAL_RS02725 and HBHAL_RS10295 and HBHAL_RS09680 and HBHAL_RS16335 and HBHAL_RS03600 and HBHAL_RS01475 and HBHAL_RS13610 and HBHAL_RS03525 and HBHAL_RS04595 and HBHAL_RS07950 and HBHAL_RS14540 and HBHAL_RS04525 and HBHAL_RS03620 and HBHAL_RS05705 and HBHAL_RS15545 and HBHAL_RS11635.
- H2O + Glycerone-phosphate => Phosphate + Glycerone in the cytosol. Glycerone phosphate phosphohydrolase (alkaline optimum) (EC 3.1.3.1, 3.1.3.2), encoded by HBHAL_RS07710 and HBHAL_RS02885. KEGG R01010.
- H+ + Glycerol-3-phosphate + Palmitoyl-CoA => CoA + 1-hexadecanoyl-sn-glycerol 3-phosphate in the cytosol. glycerol-3-phosphate: acyl-coa acyltransferase (16:0) (EC 2.3.1.15), encoded by HBHAL_RS10535 and HBHAL_RS09795.
- Palmitoyl-CoA + 1-hexadecanoyl-sn-glycerol 3-phosphate => CoA + 1,2-dihexadecanoyl-sn-glycerol 3-phosphate in the cytosol. palmitoyl-1-acylglycerol-3-phosphate O-acyltransferase (EC 2.3.1.51), encoded by HBHAL_RS11225.
- 4a-Hydroxytetrahydrobiopterin <=> H2O + Dihydrobiopterin in the cytosol. 4a-hydroxytetrahydrobiopterin hydro-lyase (EC 4.2.1.96), encoded by HBHAL_RS04420. KEGG R04734.
- ATP + CoA + fa11 => PPi + AMP + fa11coa in the cytosol. FACOAL170(ISO) (EC 6.2.1.3), encoded by HBHAL_RS06195 and HBHAL_RS14795 and HBHAL_RS13315 and HBHAL_RS09710 and HBHAL_RS02770 and HBHAL_RS10575 and HBHAL_RS02805 and HBHAL_RS04960 and HBHAL_RS13975 and HBHAL_RS19025.
- ATP + CoA + fa3 => PPi + AMP + fa3coa in the cytosol. FACOAL150(ISO) (EC 6.2.1.3), encoded by HBHAL_RS06195 and HBHAL_RS14795 and HBHAL_RS13315 and HBHAL_RS09710 and HBHAL_RS02770 and HBHAL_RS10575 and HBHAL_RS04960 and HBHAL_RS13975 and HBHAL_RS02805 and HBHAL_RS19025.
- NAD + Dihydrolipoamide <=> NADH + H+ + Lipoamide in the cytosol. Dihydrolipoamide:NAD+ oxidoreductase (EC 1.8.1.4), encoded by HBHAL_RS11960 or HBHAL_RS05690 or HBHAL_RS08910. KEGG R01698.
- 24 UDP-N-acetylglucosamine + Isohexadecanoyllipoteichoic acid (n=24), linked, unsubstituted <=> 24 UDP + Isohexadecanoyllipoteichoic acid (n=24), linked, N-acetyl-D-glucosamine in the cytosol. isohexadecanoyl-lipoteichoic acid synthesis (n=24), linked, N-acetylglucosamine substituted (EC 2.7.8.-), encoded by HBHAL_RS16900 and HBHAL_RS15110.
- NADH + H+ + 8-methyl-trans-non-2-enoyl-ACP => NAD + 8-methyl-nonanoyl-ACP in the cytosol. 8-methyl-trans-non-2-enoyl-ACP:NAD+ oxidoreductase (A-specific) (EC 1.3.1.0), encoded by HBHAL_RS06665 and HBHAL_RS03820.
- Malonyl-acyl-carrierprotein- + 8-methyl-nonanoyl-ACP => CO2 + ACP + 10-methyl-3-oxo-undecanoyl-ACP in the cytosol. 8-methyl-nonanoyl-ACP:malonyl-[acyl-carrier-protein] C-acyltransferase (decarboxylating) (EC 2.3.1.0), encoded by HBHAL_RS06450 and HBHAL_RS06455.
- NADPH + H+ + 10-methyl-3-oxo-undecanoyl-ACP <=> NADP + 10-methyl-3-hydroxy-undecanoyl-ACP in the cytosol. 10-methyl-3-oxo-undecanoyl-ACP:NADP+ oxidoreductase (EC 1.1.1.0), encoded by HBHAL_RS04000 and HBHAL_RS02745 and HBHAL_RS16490 and HBHAL_RS09680 and HBHAL_RS02725 and HBHAL_RS10295 and HBHAL_RS09805 and HBHAL_RS16335 and HBHAL_RS03600 and HBHAL_RS01475 and HBHAL_RS13610 and HBHAL_RS03525 and HBHAL_RS04595 and HBHAL_RS07950 and HBHAL_RS14540 and HBHAL_RS04525 and HBHAL_RS03620 and HBHAL_RS05705 and HBHAL_RS15545 and HBHAL_RS11635.
- Phosphate + Glycogen <=> Glucose-1-phosphate + glycogen(n-1) in the cytosol. 1,4-alpha-glucan-branching enzyme, encoded by HBHAL_RS19290.
- H2O + 5-Hydroxyisourate => CO2 + H+ + Allantoin in the cytosol. rxn04133, no gene assigned. KEGG R06064.
- H2O + NG,NG-Dimethyl-L-arginine => Citrulline + (CH3)2NH in the cytosol. Nomega,Nomega'-dimethyl-L-arginine dimethylamidohydrolase (EC 3.5.3.18), encoded by HBHAL_RS06285. KEGG R02513.
- H2O + Acetamide => NH3 + Acetate in the cytosol. Acetamide amidohydrolase (EC 3.5.1.4), encoded by HBHAL_RS01735. KEGG R00321.
- 24 UDP-N-acetylglucosamine + Myristoyllipoteichoic acid (n=24), linked, unsubstituted <=> 24 UDP + Myristoyllipoteichoic acid (n=24), linked, N-acetyl-D-glucosamine in the cytosol. myristoyl-lipoteichoic acid synthesis (n=24), linked, N-acetylglucosamine substituted (EC 2.7.8.-), encoded by HBHAL_RS16900 and HBHAL_RS15110.
- H2O + Cystathionine => NH3 + Pyruvate + Homocysteine in the cytosol. Cystathionine L-homocysteine-lyase (deaminating) (EC 4.4.1.8), encoded by HBHAL_RS14105 and HBHAL_RS03505. KEGG R01285.
- TPP + ALCTT <=> Pyruvate + 2-Hydroxyethyl-ThPP in the cytosol. 2-Acetolactate pyruvate-lyase (carboxylating) (EC 2.2.1.6), encoded by HBHAL_RS07800 and HBHAL_RS07795. KEGG R03050.
- 2-Oxobutyrate + 2-Hydroxyethyl-ThPP <=> TPP + 2-Aceto-2-hydroxybutanoate in the cytosol. (S)-2-Aceto-2-hydroxybutanoate pyruvate-lyase (carboxylating) (EC 2.2.1.6), encoded by HBHAL_RS07800 and HBHAL_RS07795. KEGG R04673.
- NADH + H+ + trans-Octodec-2-enoyl-ACP => NAD + Octodecanoyl-ACP in the cytosol. trans-Octodec-2-enoyl-ACP:NAD+ oxidoreductase (A-specific) (EC 1.3.1.0), encoded by HBHAL_RS06665 and HBHAL_RS03820.
- O2 + 2 Isobutyryl-CoA => 2 H2O + 2 Methacrylyl-CoA in the cytosol. 2-Methylpropanoyl-CoA:oxygen 2,3-oxidoreductase (EC 1.3.99.2), encoded by HBHAL_RS17600 and HBHAL_RS04470 and HBHAL_RS02810 and HBHAL_RS02800 and HBHAL_RS17605 and HBHAL_RS14360 and HBHAL_RS02720 and HBHAL_RS19040 and HBHAL_RS04025 and HBHAL_RS01530.
- 24 UDP-N-acetylglucosamine + Isotetradecanoyllipoteichoic acid (n=24), linked, unsubstituted <=> 24 UDP + Isotetradecanoyllipoteichoic acid (n=24), linked, N-acetyl-D-glucosamine in the cytosol. isotetradecanoyl-lipoteichoic acid synthesis (n=24), linked, N-acetylglucosamine substituted (EC 2.7.8.-), encoded by HBHAL_RS16900 and HBHAL_RS15110.
- UDP-glucose + 1,2-Dianteisoheptadecanoyl-sn-glycerol => UDP + Monoglucosyl-1,2 dianteisoheptadecanoylglycerol in the cytosol. anteisoheptadecanoyl-UDP-glucosyltransferase (monoglucosyl), no gene assigned.
- UDP-glucose + Monoglucosyl-1,2 dianteisoheptadecanoylglycerol => UDP + Diglucosyl-1,2 dianteisoheptadecanoylglycerol in the cytosol. anteisoheptadecanoyl-UDP-glucosyltransferase (diglucosyl), no gene assigned.
- 24 CDPglycerol + Diglucosyl-1,2 dianteisoheptadecanoylglycerol => 24 CMP + 24 H+ + Anteisoheptadecanoyllipoteichoic acid (n=24), linked, unsubstituted in the cytosol. anteisoheptadecanoyl-lipoteichoic acid synthesis (n=24), linked, unsubstituted (EC 2.7.8.12), no gene assigned.
- 24 UDP-N-acetylglucosamine + Anteisoheptadecanoyllipoteichoic acid (n=24), linked, unsubstituted <=> 24 UDP + Anteisoheptadecanoyllipoteichoic acid (n=24), linked, N-acetyl-D-glucosamine in the cytosol. anteisoheptadecanoyl-lipoteichoic acid synthesis (n=24), linked, N-acetylglucosamine substituted (EC 2.7.8.-), encoded by HBHAL_RS16900 and HBHAL_RS15110.
- 24 UDP-glucose + Anteisoheptadecanoyllipoteichoic acid (n=24), linked, unsubstituted => 24 UDP + Anteisoheptadecanoyllipoteichoic acid (n=24), linked, glucose substituted in the cytosol. anteisoheptadecanoyl-lipoteichoic acid synthesis (n=24), linked, glucose substituted (EC 2.4.1.52), no gene assigned.
- 24 ATP + 24 D-Alanine + Anteisoheptadecanoyllipoteichoic acid (n=24), linked, unsubstituted => 24 PPi + 24 AMP + 48 H+ + Anteisoheptadecanoyllipoteichoic acid (n=24), linked, D-alanine substituted in the cytosol. anteisoheptadecanoyl-lipoteichoic acid synthesis (n=24), unlinked, D-alanine substituted, no gene assigned.
- H+ + 5-Methylthioadenosine + L-Homoserine => H2O + S-Adenosyl-L-methionine in the cytosol. S-Adenosyl-L-methionine hydrolase (EC 3.3.1.2), no gene assigned. KEGG R00175.
- 45 CDPglycerol + N-Acetyl-beta-D-mannosaminyl-1,4-N-acetyl-D- glucosaminyldiphosphoundecaprenol => 45 CMP + 45 H+ + Prenol-45n teichoic acid in the cytosol. CDP-glycerol:poly(glycerophosphate) glycerophosphotransferase (EC 2.7.8.12), no gene assigned.
- 45 ATP + 45 D-Alanine + Prenol-45n teichoic acid => 45 PPi + 45 AMP + 90 H+ + Prenol-45n teichoic acid-alanine substituted in the cytosol. D-alanine-poly(phosphoribitol) ligase (EC 6.1.1.13), no gene assigned.
- 45 UDP-glucose + Prenol-45n teichoic acid => 45 UDP + Prenol-45n teichoic acid-glucose substituted in the cytosol. Poly(glycerol-phosphate) alpha-glucosyltransferase (EC 2.4.1.52), no gene assigned.
- UDP-glucose + 1,2-Diisoheptadecanoyl-sn-glycerol => UDP + Monoglucosyl-1,2 diisoheptadecanoylglycerol in the cytosol. isoheptadecanoyl-UDP-glucosyltransferase (monoglucosyl), no gene assigned.
- UDP-glucose + Monoglucosyl-1,2 diisoheptadecanoylglycerol => UDP + Diglucosyl-1,2 diisoheptadecanoylglycerol in the cytosol. isoheptadecanoyl-UDP-glucosyltransferase (diglucosyl), no gene assigned.
- 24 CDPglycerol + Diglucosyl-1,2 diisoheptadecanoylglycerol => 24 CMP + 24 H+ + Isoheptadecanoyllipoteichoic acid (n=24), linked, unsubstituted in the cytosol. isoheptadecanoyl-lipoteichoic acid synthesis (n=24), linked, unsubstituted (EC 2.7.8.12), no gene assigned.
- 24 UDP-N-acetylglucosamine + Isoheptadecanoyllipoteichoic acid (n=24), linked, unsubstituted <=> 24 UDP + Isoheptadecanoyllipoteichoic acid (n=24), linked, N-acetyl-D-glucosamine in the cytosol. isoheptadecanoyl-lipoteichoic acid synthesis (n=24), linked, N-acetylglucosamine substituted (EC 2.7.8.-), encoded by HBHAL_RS16900 and HBHAL_RS15110.
- 24 ATP + 24 D-Alanine + Isoheptadecanoyllipoteichoic acid (n=24), linked, unsubstituted => 24 PPi + 24 AMP + 48 H+ + Isoheptadecanoyllipoteichoic acid (n=24), linked, D-alanine substituted in the cytosol. isoheptadecanoyl-lipoteichoic acid synthesis (n=24), unlinked, D-alanine substituted, no gene assigned.
- 24 UDP-glucose + Isoheptadecanoyllipoteichoic acid (n=24), linked, unsubstituted => 24 UDP + Isoheptadecanoyllipoteichoic acid (n=24), linked, glucose substituted in the cytosol. isoheptadecanoyl-lipoteichoic acid synthesis (n=24), linked, glucose substituted (EC 2.4.1.52), no gene assigned.
- H2O + 30 UDP-glucose + 30 UDP-N-acetyl-D-galactosamine => 30 UDP + 30 H+ + 30 UMP + tcam in the cytosol. TECA4S, no gene assigned.
- H2O + AIR => 0.5 O2 + Phosphate + H+ + Glycolaldehyde + Toxopyrimidine in the cytosol. 4-amino-5-hydroxymethyl-2-methylpyrimidine synthetase, no gene assigned.
- O2 + 2 2-Octaprenylphenol => 2 2-Octaprenyl-6-hydroxyphenol in the cytosol. 2-octaprenylphenol hydroxylase, no gene assigned.
- Isopentenyldiphosphate + all-trans-Heptaprenyl diphosphate => PPi + H+ + Farnesylfarnesylgeraniol in the cytosol. rxn12008 (EC 2.5.1.-), no gene assigned. KEGG R05611.
- UDP-glucose + 1,2-Diacyl-sn-glycerol dioctadecanoyl => UDP + Monoglucosyl-1,2 distearoylglycerol in the cytosol. stearoyl-UDP-glucosyltransferase (monoglucosyl), no gene assigned.
- UDP-glucose + Monoglucosyl-1,2 distearoylglycerol => UDP + Diglucosyl-1,2 distearoylglycerol in the cytosol. stearoyl-UDP-glucosyltransferase (diglucosyl), no gene assigned.
- 24 CDPglycerol + Diglucosyl-1,2 distearoylglycerol => 24 CMP + 24 H+ + Stearoyllipoteichoic acid (n=24), linked, unsubstituted in the cytosol. stearoyl-lipoteichoic acid synthesis (n=24), linked, unsubstituted (EC 2.7.8.12), no gene assigned.
- 24 UDP-N-acetylglucosamine + Stearoyllipoteichoic acid (n=24), linked, unsubstituted <=> 24 UDP + Stearoyllipoteichoic acid (n=24), linked, N-acetyl-D-glucosamine in the cytosol. stearoyl-lipoteichoic acid synthesis (n=24), linked, N-acetylglucosamine substituted (EC 2.7.8.-), encoded by HBHAL_RS16900 and HBHAL_RS15110.
- 24 UDP-glucose + Stearoyllipoteichoic acid (n=24), linked, unsubstituted => 24 UDP + Stearoyllipoteichoic acid (n=24), linked, glucose substituted in the cytosol. stearoyl-lipoteichoic acid synthesis (n=24), linked, glucose substituted (EC 2.4.1.52), no gene assigned.
- 24 ATP + 24 D-Alanine + Stearoyllipoteichoic acid (n=24), linked, unsubstituted => 24 PPi + 24 AMP + 48 H+ + Stearoyllipoteichoic acid (n=24), linked, D-alanine substituted in the cytosol. stearoyl-lipoteichoic acid synthesis (n=24), unlinked, D-alanine substituted, no gene assigned.
- H2O + trdox + Peptide-L-methionine <=> trdrd + Peptide-L-methionine (R)-S-oxide in the cytosol. peptide-methionine:thioredoxin-disulfide S-oxidoreductase (EC 1.8.4.12), encoded by HBHAL_RS10660. KEGG R07607.
- H2O2 + trdrd => 2 H2O + trdox in the cytosol. hydrogen peroxide reductase (thioredoxin) (EC 1.11.1.-), encoded by HBHAL_RS13290 and HBHAL_RS01845 and HBHAL_RS03955 and HBHAL_RS14065.
- 5-10-Methylenetetrahydrofolate + FADH2 + tRNA UpsiC => FAD + H+ + Tetrahydrofolate + tRNA TpsiC in the cytosol. 5,10-Methylenetetrahydrofolate:tRNA-UpsiC (uracil-5-)-methyltransferase (EC 2.1.1.74), no gene assigned. KEGG R03704.
- S-Adenosyl-homocysteine + H+ + tRNA TpsiC => S-Adenosyl-L-methionine + tRNA UpsiC in the cytosol. S-Adenosyl-L-methionine:tRNA (uracil-5-)-methyltransferase (EC 2.1.1.35), no gene assigned. KEGG R00594.